One subsystem of L_lactis_NZ9000 (DriesClose/Validation-PaRMMoSaHN), a genome-scale metabolic model of an organism or community that the file does not name: 10 reactions and 5 genes.

1. L-Serine hydro-lyase (adding homocysteine), EC 4.2.1.22, 4.2.1.21
   L-Serine + Homocysteine ⇌ H2O + Cystathionine  (cytosol)
   Genes: KDHFCO_02640 or KDHFCO_09210

2. L-cystathionine cysteine-lyase (deaminating; 2-oxobutanoate-forming), EC 4.4.1.1, 4.2.1.15
   H2O + Cystathionine → NH3 + 2-Oxobutyrate + L-Cysteine  (cytosol)
   Genes: KDHFCO_00490 or KDHFCO_09215 or KDHFCO_11355

3. L-Cysteine hydrogen-sulfide-lyase (deaminating; pyruvate-forming), EC 4.4.1.1, 4.2.1.15
   H2O + L-Cysteine → H+ + Pyruvate + NH3 + H2S  (cytosol)
   Genes: KDHFCO_00490 or KDHFCO_09215 or KDHFCO_11355

4. L-Cystine L-Cysteine-lyase (deaminating), EC 4.4.1.1, 4.2.1.15
   H2O + L-Cystine ⇌ Pyruvate + NH3 + Thiocysteine  (cytosol)
   Genes: KDHFCO_00490 or KDHFCO_09215 or KDHFCO_11355

5. L-serine hydro-lyase (adding hydrogen sulfide, L-cysteine-forming), EC 4.2.1.22, 4.2.1.21
   H+ + L-Serine + H2S ⇌ H2O + L-Cysteine  (cytosol)
   Genes: KDHFCO_02640 or KDHFCO_09210

6. Selenomethionine methanethiol-lyase (deaminating), EC 4.4.1.1, 4.2.1.15
   H2O + Selenomethionine ⇌ NH3 + 2-Oxobutyrate + Methaneselenol  (cytosol)
   Genes: KDHFCO_00490 or KDHFCO_09215 or KDHFCO_11355

7. Selenocystathionine Lysteine-lyase (deaminating), EC 4.4.1.1, 4.2.1.15
   H2O + Selenocystathionine ⇌ NH3 + 2-Oxobutyrate + Selenocysteine  (cytosol)
   Genes: KDHFCO_00490 or KDHFCO_09215 or KDHFCO_11355

8. L-Serine hydro-lyase (adding homocysteine), EC 4.2.1.22, 4.2.1.21
   L-Serine + Selenohomocysteine ⇌ H2O + Selenocystathionine  (cytosol)
   Genes: KDHFCO_02640 or KDHFCO_09210

9. 2-Aminobut-2-enoate aminohydrolase (spontaneous), EC 4.4.1.1, 4.2.1.15
   H2O + 2-Aminobut-2-enoate → NH3 + 2-Oxobutyrate  (cytosol)
   Genes: KDHFCO_00490 or KDHFCO_09215 or KDHFCO_11355

10. L-serine hydro-lyase (adding homocysteine; L-cystathionine-forming), EC 4.2.1.22, 4.2.1.21
   L-Serine + Homocysteine ⇌ H2O + (2R)-2-azaniumyl-4-{[(2R)-2-azaniumyl-2-carboxylatoethyl]sulfanyl}butanoate  (cytosol)
   Genes: KDHFCO_02640 or KDHFCO_09210

Subsystem: L-cysteine biosynthesis III (from L-homocysteine)